alpha-Linolenic acid metabolism in Methylobacterium radiotolerans
Subsystem of Methylobacterium_SEED_model (roschlec/phdproject), a genome-scale metabolic model of Methylobacterium radiotolerans. It holds 3 reactions and 4 genes.
The model file names no subsystems; reactions are grouped by the subsystem or pathway that their identifiers have in BiGG, VMH, KEGG or MetaCyc, so a group may be only a fragment of its pathway.

- NAD + 3-Hydroxy-OPC8-CoA <=> NADH + H+ + 3-Oxo-OPC8-CoA in the cytosol_0. rxn07680 (EC 1.1.1.211, 1.1.1.35), encoded by fig|6666666.295457.peg.1323 or fig|6666666.295457.peg.6 or fig|6666666.295457.peg.2843 or fig|6666666.295457.peg.1046.
- NAD + 3-Hydroxy-OPC4-CoA <=> NADH + H+ + 3-Oxo-OPC4-CoA in the cytosol_0. rxn07688 (EC 1.1.1.211, 1.1.1.35), encoded by fig|6666666.295457.peg.6 or fig|6666666.295457.peg.1323 or fig|6666666.295457.peg.1046 or fig|6666666.295457.peg.2843.
- NAD + 3-Hydroxy-OPC6-CoA <=> NADH + H+ + 3-Oxo-OPC6-CoA in the cytosol_0. rxn07684 (EC 1.1.1.211, 1.1.1.35), encoded by fig|6666666.295457.peg.1046 or fig|6666666.295457.peg.2843 or fig|6666666.295457.peg.1323 or fig|6666666.295457.peg.6.